Taurine and hypotaurine metabolism in Helicobacter pylori Aklavik86
Subsystem of 1055532.3 (emmamglass/PATHGENN), a genome-scale metabolic model of Helicobacter pylori Aklavik86. It holds 3 reactions and 3 genes.
The model file names no subsystems; reactions are grouped by the subsystem or pathway that their identifiers have in BiGG, VMH, KEGG or MetaCyc, so a group may be only a fragment of its pathway.
Gene identifiers with a prefix, such as hpyk:HPAKL86_02465, appear to be sequence matches in KEGG and can belong to other species.

1. Acetate Kinase (Ec:2.7.2.1), EC 2.7.2.15
   ATP + Acetate ⇌ ADP + Acetylphosphate  (cytosol)
   Genes: hpyk:HPAKL86_02465

2. Acetyl-Coa:Phosphate Acetyltransferase, EC 2.3.1.8
   Phosphate + Acetyl-CoA ⇌ CoA + Acetylphosphate  (cytosol)
   Genes: hpyk:HPAKL86_02460

3. (5-L-Glutamyl)-Peptide:Taurine 5-Glutamyltransferase, EC 2.3.2.2
   Taurine + (5-L-Glutamyl)-peptide ⇌ 5-Glutamyl-taurine + Peptide  (cytosol)
   Genes: hpyk:HPAKL86_05240

Genes: hpyk:HPAKL86_02465, hpyk:HPAKL86_05240, hpyk:HPAKL86_02460